NAD metabolism in Escherichia coli KTE44
Subsystem of AGORA2 Escherichia coli KTE44, a genome-scale metabolic model of Escherichia coli KTE44, version 2.01. It holds 19 reactions and 27 genes.

reaction | equation | compartment | EC | gene rule | PMID
L-aspartate oxidase | L-aspartate + H2O + O2 => Hydrogen peroxide + Ammonium + Oxaloacetate | cytosol | 1.4.3.16 | WGI_RS07015 or WP_001094491.1 | -
L-aspartate oxidase | L-aspartate + Fumarate => H+ + Iminoaspartate + Succinate | cytosol | 1.4.3.16 | - | -
quinolinate synthase | Dihydroxyacetone phosphate + Iminoaspartate => 2 H2O + phosphate + quinolinate(2-) | cytosol | 4.1.99.- | 1169361.3.1208.peg | -
Nicotinate-Nucleotide Diphosphorylase (Carboxylating) | 2 H+ + 5-Phospho-alpha-D-ribose 1-diphosphate + quinolinate(2-) => CO2 + Nicotinate D-ribonucleotide + Diphosphate | cytosol | 2.4.2.19 | 1169361.3.590.peg | -
Nicotinate-Nucleotide Adenylyltransferase | ATP + H+ + Nicotinate D-ribonucleotide => Deamino-NAD+ + Diphosphate | cytosol | 2.7.7.1, 2.7.7.18 | 1169361.3.1105_4.peg | -
NAD synthase (nh3) | ATP + Deamino-NAD+ + Ammonium => AMP + H+ + NAD+ + Diphosphate | cytosol | 6.3.1.5, 6.3.5.1 | 1169361.3.2534.peg | -
NAD Synthase (Glutamine-Hydrolysing) | ATP + Deamino-NAD+ + L-glutamine + H2O => AMP + L-glutamate + H+ + NAD+ + Diphosphate | cytosol | 6.3.5.1 | WP_000970102.1 | -
Nicotinate-nucleotide dimethylbenzimidazole phosphoribosyltransferase | 5,6-Dimethylbenzimidazole + Nicotinate D-ribonucleotide => N1-(5-Phospho-alpha-D-ribosyl)-5,6-dimethylbenzimidazole + H+ + Nicotinate | cytosol | 2.4.2.21 | WP_001530397.1 or WGI_RS11020 | -
NAPRTase | H+ + Nicotinate + 5-Phospho-alpha-D-ribose 1-diphosphate => Nicotinate D-ribonucleotide + Diphosphate | cytosol | 2.4.2.11 | WGI_RS17095 or WP_001307697.1 | -
Nicotinate D-Ribonucleotide Phosphohydrolase | H2O + Nicotinate D-ribonucleotide => Nicotinate D-ribonucleoside + phosphate | cytosol | 3.1.3.-, 3.1.3.5 | WGI_RS19465 | -
nucleotide phosphatase | H+ + Nicotinate + alpha-D-Ribose 1-phosphate <=> Nicotinate D-ribonucleoside + phosphate | cytosol | 2.4.2.1 | WGI_RS22075 or (WP_000084573.1 or WP_000224877.1) | -
L-aspartate oxidase | L-aspartate + O2 => Hydrogen peroxide + H+ + Iminoaspartate | cytosol | 1.4.3.16 | 1169361.3.3669.peg | -
NAD Kinase | ATP + NAD+ => ADP + H+ + NADP+ | cytosol | 2.7.1.23 | WGI_RS06825 | -
NAD kinase (dTTP) | dTTP + NAD+ => dTDP + H+ + NADP+ | cytosol | 2.7.1.23 | WGI_RS06825 | -
nicotinamide-nucleotide adenylyltransferase | ATP + H+ + NMN => NAD+ + Diphosphate | cytosol | 2.7.7.1, 2.7.7.18 | WGI_RS22045 or WP_001474418.1 or WGI_RS18810 | -
NMN phosphatase | ADP + H+ + NMN => ATP + N-Ribosylnicotinamide | cytosol | 3.1.3.2 | WGI_RS22045 or WGI_RS21880 | -
Purine-Nucleoside Phosphorylase | phosphate + N-Ribosylnicotinamide <=> H+ + Nicotinamide + alpha-D-Ribose 1-phosphate | cytosol | 2.4.2.-, 2.4.2.1 | WGI_RS22075 or (WP_000084573.1 or WP_000224877.1) | -
nicotinamidase | H2O + Nicotinamide => Nicotinate + Ammonium | cytosol | 3.5.1.19 | WGI_RS12155 | -
NAD(P) transhydrogenase (B-specific) | NAD+ + NADPH <=> NADH + NADP+ | cytosol | 1.6.1.1 | (WGI_RS00040 or WP_001120810.1) or WGI_RS12985 or (WGI_RS12990 or WP_000014036.1) | -

Genes: WGI_RS07015, WP_001094491.1, 1169361.3.3669.peg, WGI_RS06825, 1169361.3.2534.peg, WP_000970102.1, WGI_RS17095, WP_001307697.1, WGI_RS22045, WP_001474418.1, WGI_RS18810, WGI_RS21880, WGI_RS12155, 1169361.3.1105_4.peg, WP_001530397.1, WGI_RS11020, 1169361.3.590.peg, WGI_RS22075, WP_000084573.1, WP_000224877.1, WGI_RS19465, 1169361.3.1208.peg, WGI_RS00040, WP_001120810.1, WGI_RS12985, WGI_RS12990, WP_000014036.1